Pathway: Homologous recombination - Rhodococcus sp. PBTS 1
KEGG pathway rhu03440
Organism: Rhodococcus sp. PBTS 1 (Prokaryotes > Bacteria > Actinomycetota > Rhodococcus)
Genes are placed on KEGG's reference pathway by orthology. The organism may not use every step.
Class: Genetic Information Processing > Replication and repair

Homologous recombination (HR) is essential for the accurate repair of DNA double-strand breaks (DSBs), potentially lethal lesions. HR takes place in the late S-G2 phase of the cell cycle and involves the generation of a single-stranded region of DNA, followed by strand invasion, formation of a Holliday junction, DNA synthesis using the intact strand as a template, branch migration and resolution. It is investigated that RecA/Rad51 family proteins play a central role. The breast cancer susceptibility protein Brca2 and the RecQ helicase BLM (Bloom syndrome mutated) are tumor suppressors that maintain genome integrity, at least in part, through HR.

## Genes
- ssb_1 (A3Q40_00960): Single-stranded DNA-binding protein [K03111]
- ssb_2 (A3Q40_03837): Single-stranded DNA-binding protein [K03111]
- recF_2 (A3Q40_03759): DNA replication and repair protein RecF [K03629]
- recO (A3Q40_01072): DNA repair protein RecO [K03584]
- recR (A3Q40_03535): Recombination protein RecR [K06187]
- recA (A3Q40_01459): Protein RecA [K03553]
- polA_2 (A3Q40_01889): DNA polymerase I [K02335; EC 2.7.7.7]
- ruvA (A3Q40_01574): Holliday junction ATP-dependent DNA helicase RuvA [K03550]
- ruvB (A3Q40_01575): Holliday junction ATP-dependent DNA helicase RuvB [K03551; EC 5.6.2.4]
- ruvC (A3Q40_01573): Crossover junction endodeoxyribonuclease RuvC [K01159; EC 3.1.21.10]
- recG (A3Q40_01328): ATP-dependent DNA helicase RecG [K03655; EC 5.6.2.4]
- recB (A3Q40_00733): RecBCD enzyme subunit RecB [K03582; EC 3.1.11.5]
- recC (A3Q40_00732): RecBCD enzyme subunit RecC [K03583; EC 3.1.11.5]
- recD_2 (A3Q40_00734): RecBCD enzyme subunit RecD [K03581; EC 3.1.11.5]
- dnaE1 (A3Q40_01240): DNA polymerase III subunit alpha [K02337; EC 2.7.7.7]
- dnaN (A3Q40_03761): DNA polymerase III subunit beta [K02338; EC 2.7.7.7]
- dnaX_2 (A3Q40_03548): DNA polymerase III subunit gamma/tau [K02343; EC 2.7.7.7]
- A3Q40_01037: hypothetical protein [K02340; EC 2.7.7.7]
- dnaX_1 (A3Q40_03442): DNA polymerase III subunit gamma/tau [K02341; EC 2.7.7.7]
- polC (A3Q40_01177): DNA polymerase III PolC-type [K02342; EC 2.7.7.7]
- dnaQ (A3Q40_00614): DNA polymerase III subunit epsilon [K02342; EC 2.7.7.7]
- priA_1 (A3Q40_01623): putative primosomal protein N' [K04066; EC 5.6.2.4]
